Vitamin B6 metabolism in Lactobacillus ultunensis DSM 16047
Subsystem of AGORA 1.03 Lactobacillus ultunensis DSM 16047, a genome-scale metabolic model of Lactobacillus ultunensis DSM 16047. It holds 6 reactions and 3 genes.

- H2O + O-Phospho-4-hydroxy-L-threonine => 4-Hydroxy-L-threonine + phosphate in the cytosol. 4-Hydroxy-L-threonine synthase (EC 4.2.3, 4.2.3.1), encoded by 525365.3.peg.1262.
- 2-Amino-3-oxo-4-phosphonooxybutyrate + H+ => 3-Amino-2-oxopropyl phosphate + CO2 in the cytosol. 4-hydroxythreonine-4-phosphate dehydrogenase, no gene assigned.
- D-Erythrose 4-phosphate + H2O + NAD+ <=> 4-Phospho-D-erythronate + 2 H+ + NADH in the cytosol. Erythrose 4-phosphate dehydrogenase (EC 1.2.1.72), encoded by 525365.3.peg.749.
- ATP + Pyridoxamine => ADP + H+ + Pyridoxamine 5-phosphate in the cytosol. Pyridoxamine Kinase (EC 2.7.1.35), encoded by 525365.3.peg.311.
- ATP + Pyridoxal => ADP + H+ + Pyridoxal 5-phosphate in the cytosol. Pyridoxal Kinase (EC 2.7.1.35), encoded by 525365.3.peg.311.
- ATP + Pyridoxine => ADP + H+ + Pyridoxine 5-phosphate in the cytosol. Pyridoxine Kinase (EC 2.7.1.35), encoded by 525365.3.peg.311.